One subsystem of bin6_SPAdes_re-assembly_contigs.fa_assembly.RAST.mdl (vicru93/Community-scale-metabolic-modelling-in-AD), a genome-scale metabolic model of an organism or community that the file does not name: 5 reactions and 9 genes.
The model file names no subsystems; reactions are grouped by the subsystem or pathway that their identifiers have in BiGG, VMH, KEGG or MetaCyc, so a group may be only a fragment of its pathway.

1. oxaloacetate carboxy-lyase (pyruvate-forming), EC 4.1.1.112, 1.1.1.38, 1.1.1.40, 4.1.1.3
   Oxaloacetate + H+ -> CO2 + Pyruvate  (cytosol)
   Genes: bin6_SPAdes_re-assembly_contigs.fa_assembly.RAST.CDS.1615_mRNA and bin6_SPAdes_re-assembly_contigs.fa_assembly.RAST.CDS.1615

2. ATP:pyruvate,phosphate phosphotransferase, EC 2.7.9.1
   ATP + Phosphate + Pyruvate -> PPi + AMP + Phosphoenolpyruvate + 2 H+  (cytosol)
   Genes: bin6_SPAdes_re-assembly_contigs.fa_assembly.RAST.CDS.2670 and bin6_SPAdes_re-assembly_contigs.fa_assembly.RAST.CDS.2670_mRNA

3. (S)-lactaldehyde:NAD+ oxidoreductase, EC 1.2.1.22, 1.2.1.21, 1.2.1.-
   H2O + NAD + L-Lactaldehyde <-> NADH + 2 H+ + L-Lactate  (cytosol)
   Genes: bin6_SPAdes_re-assembly_contigs.fa_assembly.RAST.CDS.2841 and bin6_SPAdes_re-assembly_contigs.fa_assembly.RAST.CDS.2841_mRNA

4. Acetyl phosphate phosphohydrolase, EC 3.6.1.7
   H2O + Acetylphosphate -> Phosphate + Acetate + H+  (cytosol)
   Genes: bin6_SPAdes_re-assembly_contigs.fa_assembly.RAST.CDS.2622

5. (S)-Malate:NADP+ oxidoreductase(oxaloacetate-decarboxylating), EC 1.1.1.40
   NADP + L-Malate -> NADPH + CO2 + Pyruvate  (cytosol)
   Genes: bin6_SPAdes_re-assembly_contigs.fa_assembly.RAST.CDS.634_mRNA and bin6_SPAdes_re-assembly_contigs.fa_assembly.RAST.CDS.634

Subsystem: Pyruvate metabolism